One subsystem of KBase model GCF_000184745.1, a genome-scale metabolic model of Variovorax paradoxus EPS: 5 reactions and 35 genes.
The model file names no subsystems; reactions are grouped by the subsystem or pathway that their identifiers have in BiGG, VMH, KEGG or MetaCyc, so a group may be only a fragment of its pathway.

reaction | equation | compartment | EC | gene rule | PMID
3-Oxopropanoate:NAD+ oxidoreductase (decarboxylating, CoA-acetylating) | NAD + CoA + 3-Oxopropanoate <=> NADH + CO2 + Acetyl-CoA | cytosol | 1.2.1.18, 1.2.1.27 | VARPA_RS11960 and VARPA_RS01565 and VARPA_RS08740 | -
L-Alanine:3-oxopropanoate aminotransferase | L-Alanine + 3-Oxopropanoate <=> Pyruvate + beta-Alanine | cytosol | 2.6.1.18 | VARPA_RS27200 and VARPA_RS08745 | -
3-aminopropanal:NAD+ oxidoreductase | NADH + 2 H+ + beta-Alanine <=> H2O + NAD + 3-Aminopropanal | cytosol | 1.2.1.-, 1.2.1.19, 1.2.1.3 | VARPA_RS17450 and VARPA_RS19005 and VARPA_RS12645 and VARPA_RS17925 and VARPA_RS03070 and VARPA_RS21625 and VARPA_RS05405 | -
(R)-Pantoate:beta-alanine ligase (AMP-forming) | ATP + beta-Alanine + Pantoate => PPi + AMP + 2 H+ + PAN | cytosol | 6.3.2.1 | VARPA_RS23745 | -
3-Hydroxypropionyl-CoA hydro-lyase | 3-Hydroxypropanoyl-CoA <=> H2O + Acrylyl-CoA | cytosol | 4.2.1.116, 4.2.1.17 | VARPA_RS16925 and VARPA_RS28090 and VARPA_RS13335 and VARPA_RS04370 and VARPA_RS25280 and VARPA_RS04175 and VARPA_RS04210 and VARPA_RS19470 and VARPA_RS00415 and VARPA_RS11325 and VARPA_RS11110 and VARPA_RS20950 and VARPA_RS00230 and VARPA_RS02315 and VARPA_RS26190 and VARPA_RS06855 and VARPA_RS16430 and VARPA_RS04390 and VARPA_RS06650 and VARPA_RS28695 and VARPA_RS15880 and VARPA_RS10635 | -

Subsystem: beta-Alanine metabolism